Carbon fixation in photosynthetic organisms in an organism that the file does not name
Subsystem of halo_keggmodel_10 (Halo-GEM), a genome-scale metabolic model of an organism that the file does not name. It holds 18 reactions and 20 genes.

1. (S)-malate:NAD+ oxidoreductase (decarboxylating) (R00214), EC 1.1.1.38, 1.1.1.39
   NAD+ + (S)-Malate ⇌ NADH + CO2 + Pyruvate + H+  (system)
   Genes: g1298 or g1183
   Note: Included by getKEGGModelFromOrganism (using HMMs)

2. ATP:pyruvate,phosphate phosphotransferase (R00206), EC 2.7.9.1
   ATP + Orthophosphate + Pyruvate ⇌ Diphosphate + AMP + Phosphoenolpyruvate  (system)
   Genes: g3044 or g0605
   Note: Included by getKEGGModelFromOrganism (using HMMs)

3. ATP:oxaloacetate carboxy-lyase (transphosphorylating;phosphoenolpyruvate-forming) (R00341), EC 4.1.1.49
   ATP + Oxaloacetate ⇌ ADP + CO2 + Phosphoenolpyruvate  (system)
   Genes: g0618
   Note: Included by getKEGGModelFromOrganism (using HMMs)

4. phosphate:oxaloacetate carboxy-lyase (adding phosphate;phosphoenolpyruvate-forming); (R00345), EC 4.1.1.31
   Orthophosphate + Oxaloacetate ⇌ H2O + CO2 + Phosphoenolpyruvate  (system)
   Genes: g0270
   Note: Included by getKEGGModelFromOrganism (using HMMs)

5. (S)-Malate:NADP+ oxidoreductase(oxaloacetate-decarboxylating) (R00216), EC 1.1.1.40
   NADP+ + (S)-Malate ⇌ NADPH + CO2 + Pyruvate + H+  (system)
   Genes: g1298
   Note: Included by getKEGGModelFromOrganism (using HMMs)

6. L-Alanine:2-oxoglutarate aminotransferase (R00258), EC 2.6.1.2
   2-Oxoglutarate + L-Alanine ⇌ Pyruvate + L-Glutamate  (system)
   Genes: g3101
   Note: Included by getKEGGModelFromOrganism (using HMMs)

7. L-Aspartate:2-oxoglutarate aminotransferase (R00355), EC 2.6.1.1
   2-Oxoglutarate + L-Aspartate ⇌ L-Glutamate + Oxaloacetate  (system)
   Genes: g2312 or g3648
   Note: Included by getKEGGModelFromOrganism (using HMMs)

8. (S)-malate:NAD+ oxidoreductase (R00342), EC 1.1.1.37, 1.1.1.299
   NAD+ + (S)-Malate ⇌ NADH + Oxaloacetate + H+  (system)
   Genes: g0610
   Note: Included by getKEGGModelFromOrganism (using HMMs)

9. D-fructose-1,6-bisphosphate D-glyceraldehyde-3-phosphate-lyase (glycerone-phosphate-forming) (R01068), EC 4.1.2.13
   D-Fructose 1,6-bisphosphate ⇌ Glycerone phosphate + D-Glyceraldehyde 3-phosphate  (system)
   Genes: g1977
   Note: Included by getKEGGModelFromOrganism (using HMMs)

10. D-glyceraldehyde-3-phosphate aldose-ketose-isomerase (R01015), EC 5.3.1.1
   D-Glyceraldehyde 3-phosphate ⇌ Glycerone phosphate  (system)
   Genes: g2289
   Note: Included by getKEGGModelFromOrganism (using HMMs)

11. sedoheptulose 1,7-bisphosphate D-glyceraldehyde-3-phosphate-lyase (R01829), EC 4.1.2.13
   Sedoheptulose 1,7-bisphosphate ⇌ Glycerone phosphate + D-Erythrose 4-phosphate  (system)
   Genes: g1977
   Note: Included by getKEGGModelFromOrganism (using HMMs)

12. D-Fructose 6-phosphate:D-glyceraldehyde-3-phosphate glycolaldehyde transferase (R01067), EC 2.2.1.1
   D-Fructose 6-phosphate + D-Glyceraldehyde 3-phosphate ⇌ D-Xylulose 5-phosphate + D-Erythrose 4-phosphate  (system)
   Genes: g1982
   Note: Included by getKEGGModelFromOrganism (using HMMs)

13. D-Ribulose-5-phosphate 3-epimerase (R01529), EC 5.1.3.1
   D-Ribulose 5-phosphate ⇌ D-Xylulose 5-phosphate  (system)
   Genes: g3197
   Note: Included by getKEGGModelFromOrganism (using HMMs)

14. sedoheptulose-7-phosphate:D-glyceraldehyde-3-phosphate glycolaldehyde transferase (R01641), EC 2.2.1.1
   D-Glyceraldehyde 3-phosphate + Sedoheptulose 7-phosphate ⇌ D-Ribose 5-phosphate + D-Xylulose 5-phosphate  (system)
   Genes: g1982
   Note: Included by getKEGGModelFromOrganism (using HMMs)

15. D-ribose-5-phosphate aldose-ketose-isomerase (R01056), EC 5.3.1.6
   D-Ribose 5-phosphate ⇌ D-Ribulose 5-phosphate  (system)
   Genes: g1947
   Note: Included by getKEGGModelFromOrganism (using HMMs)

16. ATP:D-ribulose-5-phosphate 1-phosphotransferase (R01523), EC 2.7.1.19
   ATP + D-Ribulose 5-phosphate ⇌ ADP + D-Ribulose 1,5-bisphosphate  (system)
   Genes: g0685
   Note: Included by getKEGGModelFromOrganism (using HMMs)

17. D-glyceraldehyde-3-phosphate:NAD+ oxidoreductase (phosphorylating) (R01061), EC 1.2.1.12, 1.2.1.59
   NAD+ + Orthophosphate + D-Glyceraldehyde 3-phosphate ⇌ NADH + H+ + 3-Phospho-D-glyceroyl phosphate  (system)
   Genes: g3401 or g3270 or g3579
   Note: Included by getKEGGModelFromOrganism (using HMMs)

18. ATP:3-phospho-D-glycerate 1-phosphotransferase (R01512), EC 2.7.2.3
   ATP + 3-Phospho-D-glycerate ⇌ ADP + 3-Phospho-D-glyceroyl phosphate  (system)
   Genes: g1978
   Note: Included by getKEGGModelFromOrganism (using HMMs)